AGORA2 Clostridium acetobutylicum DSM 1731: Nucleotide salvage pathway
Organism: Clostridium acetobutylicum DSM 1731
4 reactions and 4 genes.

1. Adenine Phosphoribosyltransferase (ADPT), EC 2.4.2.7, 2.4.2.8
   Adenine + 5-Phospho-alpha-D-ribose 1-diphosphate => AMP + Diphosphate  (cytosol)
   Genes: SMB_RS11630

2. Guanine Phosphoribosyltransferase (GUAPRT), EC 2.4.2.22, 2.4.2.7, 2.4.2.8
   Guanine + 5-Phospho-alpha-D-ribose 1-diphosphate => GMP + Diphosphate  (cytosol)
   Genes: hpt

3. Hypoxanthine Phosphoribosyltransferase (Hypoxanthine) (HXPRT), EC 2.4.2.8
   Hypoxanthine + 5-Phospho-alpha-D-ribose 1-diphosphate => IMP + Diphosphate  (cytosol)
   Genes: hpt

4. uracil phosphoribosyltransferase (UPPRT), EC 2.4.2.9
   5-Phospho-alpha-D-ribose 1-diphosphate + uracil => Diphosphate + UMP  (cytosol)
   Genes: pyrR and (pyrR or upp)

Genes: SMB_RS11630, hpt, pyrR, upp